# Streptomycin biosynthesis - Neisseria mucosa ATCC 19696
KEGG pathway nmj00521
Organism: Neisseria mucosa ATCC 19696 (Prokaryotes > Bacteria > Betaproteobacteria > Neisseria)
Genes are placed on KEGG's reference pathway by orthology. The organism may not use every step.
Class: Metabolism > Biosynthesis of other secondary metabolites

Streptomycin is an aminocyclitol-aminoglycoside antibiotic produced by Streptomyces griseus. Streptomycin consists of aminocyclitol (streptidine), 6-deoxyhexose (streptose), and N-methyl-L-glucosamine moieties, which are formed by independent biosynthetic pathways. All of the moieties are derived from D-glucose. The streptidine moiety is synthesized via myo-inositol, which is then oxidized at C-1 and transaminated to give scyllo-inosamine. After phosphorylation, the compound is transamidinated by arginine. The same procedure is repeated at the C-3 position. The streptose moiety is made from D-glucose via a dTDP-glucose pathway. The exact biosynthetic route for the N-methyl-L-glucosamine moiety is unknown, though the biosynthetic gene cluster have been proposed.

## dTDP-L-Rha biosynthesis, Glc-1P => dTDP-L-Rha (module M00793, complete in this genome)
Step 1: D-Glucose 1-phosphate => dTDP-glucose. dTTP + D-Glucose 1-phosphate <=> Diphosphate + dTDP-glucose (R02328, EC 2.7.7.24). Catalysed by glucose-1-phosphate thymidylyltransferase: rfbA (NM96_09595).
Step 2: dTDP-glucose => dTDP-4-oxo-6-deoxy-D-glucose. dTDP-glucose <=> dTDP-4-oxo-6-deoxy-D-glucose + H2O (R06513, EC 4.2.1.46). Catalysed by dTDP-glucose 4,6-dehydratase: NM96_09590.
Step 3: dTDP-4-oxo-6-deoxy-D-glucose <=> dTDP-4-dehydro-beta-L-rhamnose (R06514, EC 5.1.3.13). Catalysed by dTDP-4-dehydrorhamnose 3,5-epimerase: rfbC (NM96_07715).
Step 4: dTDP-4-dehydro-beta-L-rhamnose => dTDP-L-rhamnose. dTDP-L-rhamnose + NADP+ <=> dTDP-4-dehydro-beta-L-rhamnose + NADPH + H+ (R02777, EC 1.1.1.133). Catalysed by dTDP-4-dehydrorhamnose reductase: rfbD (NM96_06260).

## Further reactions
  D-Glucose 1-phosphate <=> D-Glucose 6-phosphate (R08639, EC 5.4.2.2). Catalysed by phosphomannomutase / phosphoglucomutase: NM96_06210.
  1D-myo-Inositol 3-phosphate => myo-Inositol. 1D-myo-Inositol 3-phosphate + H2O <=> myo-Inositol + Orthophosphate (R01187, EC 3.1.3.25). Catalysed by myo-inositol-1(or 4)-monophosphatase: NM96_00120, NM96_01970.
  D-Glucose => D-Glucose 6-phosphate. ATP + D-Glucose <=> ADP + D-Glucose 6-phosphate (R00299, EC 2.7.1.2). Catalysed by glucokinase: NM96_08260.

## Compounds on the reference map, across all species
D-Glucose; D-Glucose 6-phosphate; D-Glucose 1-phosphate; myo-Inositol; Streptomycin; dTDP-4-dehydro-beta-L-rhamnose; 2,4,6/3,5-Pentahydroxycyclohexanone; dTDP-glucose; Streptidine 6-phosphate; Streptomycin 6-phosphate; 1-Amino-1-deoxy-scyllo-inositol; Dihydrostreptomycin 6-phosphate; 1-Amino-1-deoxy-scyllo-inositol 4-phosphate; 1-Guanidino-1-deoxy-scyllo-inositol 4-phosphate; 1D-1-Guanidino-3-amino-1,3-dideoxy-scyllo-inositol; dTDP-L-rhamnose; dTDP-L-dihydrostreptose; 1D-myo-Inositol 3-phosphate; 1-Guanidino-1-deoxy-scyllo-inositol; 1D-1-Guanidino-1-deoxy-3-dehydro-scyllo-inositol; O-(1->4)-alpha-L-Dihydrostreptosyl-streptidine 6-phosphate; NDP-N-methyl-L-glucosamine; N1-Amidinostreptamine 6-phosphate; dTDP-4-oxo-6-deoxy-D-glucose

## Modules complete in this genome
  dTDP-L-Rha biosynthesis, Glc-1P => dTDP-L-Rha (M00793)

## Related pathways
  Polyketide sugar unit biosynthesis
